Pentose and glucuronate interconversions in Bifidobacterium bifidum BGN4
Subsystem of Path2Models BMID000000142251, a genome-scale metabolic model of Bifidobacterium bifidum BGN4. It holds 6 reactions and 5 genes.
The model assigns no subsystems; reactions are grouped by the KEGG pathway of their KEGG reaction, so a group may be only a fragment of its pathway. Arrows are two-way because the pipeline did not curate directions.

reaction | equation | compartment | EC | gene rule | PMID
D-Ribulose-5-phosphate 3-epimerase | D-xylulose 5-phosphate(2-) <=> D-ribulose 5-phosphate(2-) | intracellular | 5.1.3.1 | BBB_0924 | -
ATP:3-dehydro-L-gulonate 6-phosphotransferase | H(+) + 3-dehydro-L-gulonate 6-phosphate + ADP <=> ATP + 3-dehydro-L-gulonate | intracellular | 2.7.1.53 | BBB_0345 | -
L-ribulose-5-phosphate 4-epimerase | D-xylulose 5-phosphate(2-) <=> L-ribulose 5-phosphate(2-) | intracellular | 5.1.3.4 | BBB_0347 | -
L-ribulose-5-phosphate 3-epimerase | L-xylulose 5-phosphate(2-) <=> L-ribulose 5-phosphate(2-) | intracellular | 5.-.-.-, 5.1.3.1, 5.1.3.22 | BBB_0346 | -
ATP:L-xylulose 5-phosphotransferase | H(+) + L-xylulose 5-phosphate(2-) + ADP <=> ATP + L-Xylulose | intracellular | 2.7.1.53 | BBB_0345 | -
UTP:alpha-D-glucose-1-phosphate uridylyltransferase | H(+) + diphosphate(3-) + UDP-D-glucose(2-) <=> H(+) + UTP (3-) + alpha-D-glucose 1-phosphate(2-) | intracellular | 2.7.7.9 | BBB_0904 | -